A KEGG organism pathway
Organism: Candidatus Levibacter sp. Uisw_134_01 (Prokaryotes > Bacteria > Alphaproteobacteria > Levibacter)
Genes are placed on KEGG's reference pathway by orthology. The organism may not use every step.
Only part of this genome's gene assignments is listed here.

Reactions:
- Succinate <=> Succinyl-CoA. ATP + Succinate + CoA <=> ADP + Orthophosphate + Succinyl-CoA (R00405, EC 6.2.1.5). Catalysed by succinyl-CoA synthetase alpha subunit: sucD (ABXT66_10550).
- Phosphoenolpyruvate => Pyruvate. ATP + Pyruvate <=> ADP + Phosphoenolpyruvate (R00200, EC 2.7.1.40). Catalysed by pyruvate kinase: pyk (ABXT66_01710).
- Acetate => Acetyl-CoA. ATP + Acetate + CoA <=> AMP + Diphosphate + Acetyl-CoA (R00235, EC 6.2.1.1). Catalysed by acetyl-CoA synthetase: acs (ABXT66_09315).

This pathway is Carbon metabolism - Candidatus Levibacter sp. Uisw_134_01.
KEGG pathway levi01200
Class: Pathway map
